# Galactose metabolism - Shewanella sp. MTB7
KEGG pathway shem00052
Organism: Shewanella sp. MTB7 (Prokaryotes > Bacteria > other Gammaproteobacteria > Shewanella)
The steps and any description are KEGG's general ones. This genome's genes are matched to them by orthology.
Only part of this genome's gene assignments is listed here.
Class: Metabolism > Carbohydrate metabolism

Galactose degradation, Leloir pathway, galactose => alpha-D-glucose-1P (module M00632, complete in this genome):
(1) D-Galactose => alpha-D-Galactose. Reaction R10619.
(2) alpha-D-Galactose => alpha-D-Galactose 1-phosphate. ATP + alpha-D-Galactose <=> ADP + alpha-D-Galactose 1-phosphate (R01092, EC 2.7.1.6). Catalysed by galactokinase: galK (HWQ47_03590), galK (HWQ47_22940).
(3) alpha-D-Galactose 1-phosphate + UDP-glucose <=> UDP-alpha-D-galactose + D-Glucose 1-phosphate. Reaction R00955.
(4) UDP-alpha-D-galactose <=> UDP-glucose. UDP-glucose <=> UDP-alpha-D-galactose (R00291, EC 5.1.3.2). Catalysed by UDP-glucose 4-epimerase: galE (HWQ47_09750), galE (HWQ47_22930).

Further reactions:
- 2-Dehydro-3-deoxy-D-galactonate => 2-Dehydro-3-deoxy-6-phospho-D-galactonate. ATP + 2-Dehydro-3-deoxy-D-galactonate <=> ADP + 2-Dehydro-3-deoxy-6-phospho-D-galactonate (R03387, EC 2.7.1.58). Catalysed by 2-dehydro-3-deoxygalactonokinase: HWQ47_22910.
- D-Glucose 1-phosphate <=> UDP-glucose. UTP + D-Glucose 1-phosphate <=> Diphosphate + UDP-glucose (R00289, EC 2.7.7.9). Catalysed by UTP--glucose-1-phosphate uridylyltransferase: galU (HWQ47_09580), galU (HWQ47_09755).
- D-Glucose 1-phosphate <=> alpha-D-Glucose 6-phosphate (R00959, EC 5.4.2.2). Catalysed by phosphoglucomutase: pgm (HWQ47_12855).

Modules complete in this genome:
- Galactose degradation, Leloir pathway, galactose => alpha-D-glucose-1P (M00632)
- UDP-Gal biosynthesis, Gal => UDP-Gal (M00554)
